Cardiolipin Biosynthesis CL(18:0/22:5(7Z,10Z,13Z,16Z,19Z)/14:0/20:3(11Z,14Z,17Z)) (SMP0213475)

Organism: Homo sapiens
Category: Metabolite Pathway / Metabolic

Summary
Cardiolipin (CL) is an important component of the inner mitochondrial membrane where it constitutes about 20% of the total lipid composition. It is essential for the optimal function of numerous enzymes that are involved in mitochondrial energy metabolism (Wikipedia). Cardiolipin biosynthesis occurs mainly in the mitochondria, but there also exists an alternative synthesis route for CDP-diacylglycerol that takes place in the endoplasmic reticulum. This second route may supplement this pathway. All membrane-localized enzymes are coloured dark green in the image. First, dihydroxyacetone phosphate (or glycerone phosphate) from glycolysis is used by the cytosolic enzyme glycerol-3-phosphate dehydrogenase [NAD(+)] to synthesize sn-glycerol 3-phosphate. Second, the mitochondrial outer membrane enzyme glycerol-3-phosphate acyltransferase esterifies an acyl-group to the sn-1 position of sn-glycerol 3-phosphate to form 1-acyl-sn-glycerol 3-phosphate (lysophosphatidic acid or LPA). Third, the enzyme 1-acyl-sn-glycerol-3-phosphate acyltransferase converts LPA into phosphatidic acid (PA or 1,2-diacyl-sn-glycerol 3-phosphate) by esterifying an acyl-group to the sn-2 position of the glycerol backbone. PA is then transferred to the inner mitochondrial membrane to continue cardiolipin synthesis. Fourth, magnesium-dependent phosphatidate cytidylyltransferase catalyzes the conversion of PA into CDP-diacylglycerol. Fifth, CDP-diacylglycerol--glycerol-3-phosphate 3-phosphatidyltransferase synthesizes phosphatidylglycerophosphate (PGP). Sixth, phosphatidylglycerophosphatase and protein-tyrosine phosphatase dephosphorylates PGP to form phosphatidylglycerol (PG). Last, cardiolipin synthase catalyzes the synthesis of cardiolipin by transferring a phosphatidyl group from a second CDP-diacylglycerol to PG. It requires a divalent metal cation cofactor.

Proteins
Glycerol-3-phosphate dehydrogenase [NAD(+)], cytoplasmic (GPD1, P21695); 1-Acyl-sn-glycerol-3-phosphate acyltransferase epsilon (AGPAT5, Q9NUQ2); Phosphatidate cytidylyltransferase 2 (CDS2, O95674); CDP-diacylglycerol--glycerol-3-phosphate 3-phosphatidyltransferase, mitochondrial (PGS1, Q32NB8); Phosphatidylglycerophosphatase and protein-tyrosine phosphatase 1 (PTPMT1, Q8WUK0); Cardiolipin synthase (CRLS1, Q9UJA2); Glycerol-3-phosphate acyltransferase

Genes in the diagram
GPAM

Metabolites
CDP-DG(18:0/22:5(7Z,10Z,13Z,16Z,19Z)); Clupanodonoyl-CoA; Coenzyme A; Cytidine monophosphate; Cytidine triphosphate; Dihydroxyacetone phosphate; Glycerol 3-phosphate; Heptadecanoyl-CoA; Hydrogen Ion; LysoPA(18:0/0:0); NAD; NADH; PA(18:0/22:5(7Z,10Z,13Z,16Z,19Z)); PG(16:0/16:0); PGP(18:0/22:5(7Z,10Z,13Z,16Z,19Z)); Phosphate; Pyrophosphate; Water

Reactions among these elements
1. Dihydroxyacetone phosphate + NADH => Glycerol 3-phosphate + NAD; catalyst: Glycerol-3-phosphate dehydrogenase [NAD(+)], cytoplasmic (GPD1)
2. LysoPA(18:0/0:0) + Clupanodonoyl-CoA => PA(18:0/22:5(7Z,10Z,13Z,16Z,19Z)) + Coenzyme A; catalyst: 1-Acyl-sn-glycerol-3-phosphate acyltransferase epsilon (AGPAT5)
3. Cytidine triphosphate + PA(18:0/22:5(7Z,10Z,13Z,16Z,19Z)) => Pyrophosphate + CDP-DG(18:0/22:5(7Z,10Z,13Z,16Z,19Z)); catalyst: Phosphatidate cytidylyltransferase 2 (CDS2)
4. CDP-DG(18:0/22:5(7Z,10Z,13Z,16Z,19Z)) + Glycerol 3-phosphate => PGP(18:0/22:5(7Z,10Z,13Z,16Z,19Z)) + Cytidine monophosphate; catalyst: CDP-diacylglycerol--glycerol-3-phosphate 3-phosphatidyltransferase, mitochondrial (PGS1)

References
PMID 16678169, PMID 21173190, PMID 22409430, PMID 16460752, PMID 24549054, PMID 7772607, PMID 14702039, PMID 17974005